AGORA2 Escherichia coli O104 H4 str Ec12 0466: Pyrimidine catabolism
Organism: Escherichia coli O104 H4 str Ec12 0466
16 reactions and 19 genes.

- 2-Deoxy-5-hydroxymethylcytidine-5-diphosphate + ATP <=> 2-Deoxy-5-hydroxymethylcytidine-5-triphosphate + ADP in the cytosol. ATP:2-deoxy-5-hydroxymethylcytidine-5-diphosphate phosphotransferase, encoded by WP_000963837.1.
- cytosine + H2O + H+ => Ammonium + uracil in the cytosol. Cytosine Deaminase (EC 3.5.4.1), encoded by AK818_RS20705 or WP_001295686.1.
- phosphate + Uridine <=> alpha-D-Ribose 1-phosphate + uracil in the cytosol. Pyrimidine-Nucleoside Phosphorylase (Uracil) (EC 2.4.2.2, 2.4.2.3), encoded by AK818_RS15510 or WP_000045177.1.
- dCTP + 2 H2O => dUMP + Ammonium + Diphosphate in the cytosol. dCTP aminohydrolase (dUMP-forming), encoded by WP_000553555.1 or AK818_RS05870.
- dUMP + H2O => Deoxyuridine + phosphate in the cytosol. 5-Nucleotidase (dUMP) (EC 3.1.3.5, 3.1.3.89), encoded by AK818_RS21420 or AK818_RS08905.
- 5,6-dihydrouracil + H2O => N-carbamoyl-beta-alaninate + H+ in the cytosol. Dihydropyrimidinase (5, 6-Dihydrouracil) (EC 3.5.2.2), encoded by AK818_RS14345 or AK818_RS17455.
- 5,6-dihydrothymine + H2O => 3-Ureidoisobutyrate + H+ in the cytosol. Dihydropyrimidinase (Dihydrothymine) (EC 3.5.2.2), encoded by AK818_RS17455 or AK818_RS14345.
- dUTP + H2O => dUMP + H+ + Diphosphate in the cytosol. DUTP Diphosphatase (EC 3.6.1.-, 3.6.1.23, 3.6.1.9), encoded by (WP_000976070.1 or AK818_RS14190) or (AK818_RS11075 or WP_000892317.1 or WP_001305111.1).
- 5-Methylcytosine + H2O + H+ => Ammonium + Thymine in the cytosol. 5-Methylcytosine aminohydrolase (EC 3.5.4.1), encoded by AK818_RS20705 or WP_001295686.1.
- phosphate + Thymidine <=> 2-Deoxy-D-ribose 1-phosphate + Thymine in the cytosol. Thymidine Phosphorylase (EC 2.4.2.2, 2.4.2.4), encoded by WP_000477808.1 or AK818_RS18770.
- H2O + UMP => phosphate + Uridine in the cytosol. 5-Nucleotidase (UMP) (EC 3.1.3.5), encoded by AK818_RS21420.
- dCMP + H2O => Deoxycytidine + phosphate in the cytosol. 5-Nucleotidase (dCMP) (EC 3.1.3.5, 3.1.3.89), encoded by AK818_RS21420.
- Deoxycytidine + H2O + H+ => Deoxyuridine + Ammonium in the cytosol. Deoxycytidine Deaminase (EC 3.5.4.5), encoded by (AK818_RS05870 or WP_000553555.1) or AK818_RS21655.
- CMP + H2O => Cytidine + phosphate in the cytosol. 5-Nucleotidase (CMP) (EC 3.1.3.5, 3.1.3.91), encoded by AK818_RS21420.
- Cytidine + H2O + H+ => Ammonium + Uridine in the cytosol. Cytidine Deaminase (EC 3.5.4.5), encoded by (WP_000553555.1 or AK818_RS05870) or AK818_RS21655.
- dTMP + H2O => phosphate + Thymidine in the cytosol. 5-Nucleotidase (dTMP) (EC 3.1.3.35, 3.1.3.5, 3.1.3.89), encoded by AK818_RS21420.